Folate biosynthesis in Eggerthella sinensis
Subsystem of 242230.3 (emmamglass/ProbioticsAndWomensHealth), a genome-scale metabolic model of Eggerthella sinensis. It holds 11 reactions and 11 genes.
The model file names no subsystems; reactions are grouped by the subsystem or pathway that their identifiers have in BiGG, VMH, KEGG or MetaCyc, so a group may be only a fragment of its pathway.
The model names genes by KEGG entries, such as ele:Elen_2195. These are probably homologs, not this organism's own genes.

reaction | equation | compartment | EC | gene rule | PMID
rxn24829_c: Molybdenum Cofactor Biosynthesis Protein 1 | H2O + GTP -> 8-amino-2,12,12-trihydroxy-4,4a,5a,6,9,10,11,11a,12,12a-decahydro-[1,3,2]dioxaphosphinino[4',5':5,6]pyrano[3,2-g]pteridine 2-oxide + PPi + H+ | cytosol | 4.1.99.18 | ele:Elen_2195 or psky:A6B44_05570 or iho:Igni_0698 or mtuh:I917_06110 or orb:IPMB12_03605 | -
rxn00302_c: Gtp 8,9-Hydrolase | H2O + GTP -> Formamidopyrimidine nucleoside triphosphate + H+ | cytosol | 3.5.4.16 | fva:FV113G1_34140 or ele:Elen_0121 | -
rxn03419_c: Formamidopyrimidine Nucleoside Triphosphate Amidohydrolase | H2O + Formamidopyrimidine nucleoside triphosphate <-> 2,5-Diaminopyrimidine nucleoside triphosphate + Formate + H+ | cytosol | 3.5.4.16 | fva:FV113G1_34140 or ele:Elen_0121 | -
rxn03421_c: 2,5-Diaminopyrimidine Nucleoside Triphosphate Mutase | 2,5-Diaminopyrimidine nucleoside triphosphate <-> 2,5-Diamino-6-(5'-triphosphoryl-3',4'-trihydroxy-2'-oxopentyl)- amino-4-oxopyrimidine | cytosol | 3.5.4.16 | fva:FV113G1_34140 or ele:Elen_0121 | -
rxn03174_c: 2-Amino-4-Hydroxy-6-(Erythro-1,2,3-Trihydroxypropyl) Dihydropteridine Triphosphate Hydrolase | 2,5-Diamino-6-(5'-triphosphoryl-3',4'-trihydroxy-2'-oxopentyl)- amino-4-oxopyrimidine -> 7,8-Dihydroneopterin 3'-triphosphate + H2O | cytosol | 3.5.4.16 | fva:FV113G1_34140 or ele:Elen_0121 | -
rxn03167_c: 2-Amino-4-Hydroxy-6-(Erythro-1,2,3-Trihydroxypropyl) Dihydropteridine Triphosphate Phosphohydrolase (Alkaline Optimum) | 3 H2O + 7,8-Dihydroneopterin 3'-triphosphate -> Dihydroneopterin + 3 Phosphate + 2 H+ | cytosol | 3.1.3.1 | pmo:Pmob_1448 | -
rxn02986_c: 2-Amino-4-Hydroxy-6-(Erythro-1,2,3-Trihydroxypropyl) Dihydropteridine Triphosphate Lyase | 7,8-Dihydroneopterin 3'-triphosphate <-> 6-Pyruvoyltetrahydropterin + Triphosphate | cytosol | 4.2.3.12 | gpa:GPA_29860 | -
rxn16806_c: 7,8-Dihydroneopterin 3'-Triphosphate Acetaldehyde-Lyase (6-Carboxy-5,6,7,8-Tetrahydropterin And Triphosphate-Forming) | H2O + 7,8-Dihydroneopterin 3'-triphosphate <-> 2-amino-4-oxo-3,4,5,6,7,8-hexahydropteridine-6-carboxylate + H+ + Acetaldehyde + Triphosphate | cytosol | 4.1.2.50 | gpa:GPA_29860 | -
rxn30380_c: (2-amino-4-hydroxy-7,8-dihydropteridin-6-yl)methyl-diphosphate:4-aminobenzoate 2-amino-4-hydroxydihydropteridine-6-methenyltransferase | ABEE + 2-Amino-4-hydroxy-6-hydroxymethyl-7-8-dihydropteridinediphosphate -> PPi + Dihydropteroate | cytosol | 2.5.1.15 | ele:Elen_2895 | -
rxn19488_c: 7,8-dihydrofolate synthetase | Dihydropteroate + ATP + L-Glutamate -> Dihydrofolate + ADP + Phosphate + H+ | cytosol | 6.3.2.12, 6.3.2.17 | ele:Elen_2780 | -
rxn30369_c: 2-Amino-4-hydroxy-6-hydroxymethyl-7,8-dihydropteridine:4- | 6-hydroxymethyl dihydropterin + ABEE <-> H2O + Dihydropteroate | cytosol | 2.5.1.15 | ele:Elen_2895 | -